One subsystem of AGORA2 Haemophilus influenzae 6P18H1, a genome-scale metabolic model of Haemophilus influenzae 6P18H1, version 2.01: 4 reactions and 4 genes.
Reactions are grouped by the subsystem they have in other AGORA2 strains.

1. glutamate racemase, EC 5.1.1.3
   D-Glutamate <-> L-glutamate  (cytoplasm)
   Genes: 521004.3.1598.peg

2. L-Alanine Transaminase, EC 2.6.1.2
   2-Oxoglutarate + L-alanine <-> L-glutamate + Pyruvate  (cytoplasm)
   Genes: 521004.3.1168.peg

3. Glutamine Synthetase, EC 6.3.1.2
   ATP + L-glutamate + Ammonium -> ADP + L-glutamine + H+ + phosphate  (cytoplasm)
   Genes: 521004.3.915_18.peg

4. glutamate dehydrogenase (NADP), EC 1.4.1.4
   L-glutamate + H2O + NADP+ <-> 2-Oxoglutarate + H+ + NADPH + Ammonium  (cytoplasm)
   Genes: 521004.3.1366_8.peg

Genes: 521004.3.1168.peg, 521004.3.915_18.peg, 521004.3.1366_8.peg, 521004.3.1598.peg

Subsystem: Glutamate metabolism